Pentose and glucuronate interconversions - Escherichia coli O104:H4 2009EL-2071 (EAEC)
KEGG pathway eso00040
Organism: Escherichia coli O104:H4 2009EL-2071 (EAEC) (Prokaryotes > Bacteria > Enterobacteria > Escherichia)
Projected from a reference pathway through KEGG orthologs, so not all of it need apply to this organism.
Class: Metabolism > Carbohydrate metabolism

Glucuronate degradation, glucuronate => pyruvate + glyceraldehyde-3P (module M00061, complete in this genome)
1. D-Glucuronate <=> D-Fructuronate (R01482, EC 5.3.1.12). Catalysed by glucuronate isomerase: O3O_22150.
2. D-Fructuronate <=> D-Mannonate. D-Mannonate + NAD+ <=> D-Fructuronate + NADH + H+ (R02454, EC 1.1.1.57). Catalysed by fructuronate reductase: O3O_03465, O3O_12905.
3. D-Mannonate <=> 2-Dehydro-3-deoxy-D-gluconate. D-Mannonate <=> 2-Dehydro-3-deoxy-D-gluconate + H2O (R05606, EC 4.2.1.8). Catalysed by mannonate dehydratase: O3O_03460; mannonate dehydratase: O3O_01320, O3O_12920.
4. 2-Dehydro-3-deoxy-D-gluconate <=> 2-Dehydro-3-deoxy-6-phospho-D-gluconate. ATP + 2-Dehydro-3-deoxy-D-gluconate <=> ADP + 2-Dehydro-3-deoxy-6-phospho-D-gluconate (R01541, EC 2.7.1.45). Catalysed by 2-dehydro-3-deoxygluconokinase: O3O_24405.
5. 2-Dehydro-3-deoxy-6-phospho-D-gluconate <=> Pyruvate + D-Glyceraldehyde 3-phosphate. 2-Dehydro-3-deoxy-6-phospho-D-gluconate <=> D-Glyceraldehyde 3-phosphate + Pyruvate (R05605, EC 4.1.2.14). Catalysed by 2-dehydro-3-deoxyphosphogluconate aldolase / (4S)-4-hydroxy-2-oxoglutarate aldolase: O3O_14940.

Galacturonate degradation, bacteria, galacturonate => pyruvate + glyceraldehyde-3P (module M00631, complete in this genome)
1. D-Galacturonate <=> D-Tagaturonate (R01983, EC 5.3.1.12). Catalysed by glucuronate isomerase: O3O_22150.
2. D-Tagaturonate => D-Altronate. D-Altronate + NAD+ <=> D-Tagaturonate + NADH + H+ (R02555, EC 1.1.1.58). Catalysed by tagaturonate reductase: O3O_12760.
3. D-Altronate => 2-Dehydro-3-deoxy-D-gluconate. D-Altronate <=> 2-Dehydro-3-deoxy-D-gluconate + H2O (R01540, EC 4.2.1.7). Catalysed by altronate hydrolase: O3O_22145.
4. 2-Dehydro-3-deoxy-D-gluconate <=> 2-Dehydro-3-deoxy-6-phospho-D-gluconate. Reaction R01541 (O3O_24405), as in step 4 of module M00061.
5. 2-Dehydro-3-deoxy-6-phospho-D-gluconate <=> Pyruvate + D-Glyceraldehyde 3-phosphate. Reaction R05605 (O3O_14940), as in step 5 of module M00061.

Further reactions
  UDP-glucose <=> UDP-glucuronate. UDP-glucose + H2O + 2 NAD+ <=> UDP-glucuronate + 2 NADH + 2 H+ (R00286, EC 1.1.1.22). Catalysed by UDPglucose 6-dehydrogenase: O3O_16345.
  beta-D-Glucuronoside => D-Glucuronate. H2O + beta-D-Glucuronoside <=> D-Glucuronate + Alcohol (R01478, EC 3.2.1.31). Catalysed by beta-glucuronidase: O3O_13485.
  Xylitol <=> D-Xylulose. Xylitol + NAD+ <=> D-Xylulose + NADH + H+ (R01896, EC 1.1.1.14). Catalysed by L-iditol 2-dehydrogenase: O3O_14535.
  D-Xylulose <=> D-Xylulose 5-phosphate. ATP + D-Xylulose <=> ADP + D-Xylulose 5-phosphate (R01639, EC 2.7.1.17). Catalysed by xylulokinase: O3O_24635.
  Pectin => Pectate. Pectin + n H2O <=> n Methanol + Pectate (R02362, EC 3.1.1.11). Catalysed by pectinesterase: O3O_07480.
  D-Glucose 1-phosphate => UDP-glucose. UTP + D-Glucose 1-phosphate <=> Diphosphate + UDP-glucose (R00289, EC 2.7.7.9). Catalysed by UTP--glucose-1-phosphate uridylyltransferase: O3O_16400, O3O_11145.
  L-Gulonate <=> D-Fructuronate. L-Gulonate + NAD+ <=> D-Fructuronate + NADH + H+ (R10848, EC 1.1.1.380). Catalysed by L-gulonate 5-dehydrogenase: O3O_12915.
  3-Dehydro-L-gulonate <=> (4R,5S)-4,5,6-Trihydroxy-2,3-dioxohexanoate. 3-Dehydro-L-gulonate + NAD+ <=> (4R,5S)-4,5,6-Trihydroxy-2,3-dioxohexanoate + NADH + H+ (R02637, EC 1.1.1.130). Catalysed by 3-dehydro-L-gulonate 2-dehydrogenase: O3O_24700.
  3-Dehydro-L-gulonate <=> (4R,5S)-4,5,6-Trihydroxy-2,3-dioxohexanoate. 3-Dehydro-L-gulonate + NADP+ <=> (4R,5S)-4,5,6-Trihydroxy-2,3-dioxohexanoate + NADPH + H+ (R02639, EC 1.1.1.130). Catalysed by 3-dehydro-L-gulonate 2-dehydrogenase: O3O_24700.
  3-Dehydro-L-gulonate 6-phosphate => L-Xylulose 5-phosphate. 3-Dehydro-L-gulonate 6-phosphate + H+ <=> L-Xylulose 5-phosphate + CO2 (R07125, EC 4.1.1.85). Catalysed by 3-dehydro-L-gulonate-6-phosphate decarboxylase: ulaD (O3O_02725).
  L-Xylulose <=> L-Xylulose 1-phosphate. ATP + L-Xylulose <=> ADP + L-Xylulose 1-phosphate (R01902, EC 2.7.1.5). Catalysed by rhamnulokinase: rhaB (O3O_00995).
  L-Xylulose 1-phosphate <=> Glycerone phosphate + Glycolaldehyde (R01785, EC 4.1.2.19). Catalysed by rhamnulose-1-phosphate aldolase: O3O_00985.
  D-Xylose <=> D-Xylulose (R01432, EC 5.3.1.5). Catalysed by xylose isomerase: O3O_24640.
  5-Dehydro-4-deoxy-D-glucuronate <=> (4S)-4,6-Dihydroxy-2,5-dioxohexanoate (R04383, EC 5.3.1.17). Catalysed by 4-deoxy-L-threo-5-hexosulose-uronate ketol-isomerase: O3O_20355.
  2-Dehydro-3-deoxy-D-gluconate <=> (4S)-4,6-Dihydroxy-2,5-dioxohexanoate. 2-Dehydro-3-deoxy-D-gluconate + NAD+ <=> (4S)-4,6-Dihydroxy-2,5-dioxohexanoate + NADH + H+ (R01542, EC 1.1.1.127). Catalysed by 2-dehydro-3-deoxy-D-gluconate 5-dehydrogenase: O3O_20350.
  D-Ribulose 5-phosphate <=> D-Xylulose 5-phosphate (R01529, EC 5.1.3.1). Catalysed by ribulose-phosphate 3-epimerase: O3O_23510.
  D-Arabinose <=> D-Ribulose (R01577, EC 5.3.1.3). Catalysed by L-fucose/D-arabinose isomerase: fucI (O3O_20165).
  D-Ribulose <=> D-Ribulose 5-phosphate. ATP + D-Ribulose <=> ADP + D-Ribulose 5-phosphate (R01526, EC 2.7.1.16). Catalysed by L-ribulokinase: O3O_04145.
  D-Ribulose => D-Ribulose 1-phosphate. ATP + D-Ribulose <=> ADP + D-Ribulose 1-phosphate (R12695, EC 2.7.1.51). Catalysed by L-fuculokinase: O3O_20170.
  D-Ribulose 1-phosphate <=> Glycerone phosphate + Glycolaldehyde (R12696, EC 4.1.2.17). Catalysed by L-fuculose-phosphate aldolase: O3O_20155.
  L-Arabinose <=> L-Ribulose (R01761, EC 5.3.1.4). Catalysed by L-arabinose isomerase: O3O_04140.
  L-Ribulose <=> L-Ribulose 5-phosphate. ATP + L-Ribulose <=> ADP + L-Ribulose 5-phosphate (R02439, EC 2.7.1.16). Catalysed by L-ribulokinase: O3O_04145.
  L-Ribulose 5-phosphate <=> L-Xylulose 5-phosphate (R03244, EC 5.1.3.22). Catalysed by L-ribulose-5-phosphate 3-epimerase: O3O_02730, O3O_24730.
  L-Ribulose 5-phosphate <=> D-Xylulose 5-phosphate (R05850, EC 5.1.3.4). Catalysed by L-ribulose-5-phosphate 4-epimerase: araD (O3O_04135), sgaE (O3O_02735), sgbE (O3O_24735).

Modules complete in this genome
  Glucuronate degradation, glucuronate => pyruvate + glyceraldehyde-3P (M00061)
  Galacturonate degradation, bacteria, galacturonate => pyruvate + glyceraldehyde-3P (M00631)
